One subsystem of Gut microbiome atlas model msp_0964, a genome-scale metabolic model of [Clostridium] sp. CAG:571 (metagenomic species pangenome msp_0964): 6 reactions.
The model file names no subsystems; reactions are grouped by the subsystem or pathway that their identifiers have in BiGG, VMH, KEGG or MetaCyc, so a group may be only a fragment of its pathway.

reaction | equation | compartment | EC | gene rule | PMID
butyraldehyde:NAD+ oxidoreductase (CoA-acetylating) | NAD + CoA + Butanal → NADH + H+ + Butyryl-CoA | cytosol | 1.2.1.10, 1.2.1.57 | - | -
Butanoyl-CoA:orthophosphate butanoyltransferase | Phosphate + H+ + Butyryl-CoA ⇌ CoA + Butanoylphosphate | cytosol | 2.3.1.19 | - | -
4-Hydroxybutanoate:NAD+ oxidoreductase | NADH + H+ + 4-Oxobutanoate → NAD + 4-Hydroxybutanoate | cytosol | 1.1.1.61 | - | -
acetyl-CoA: 4-hydroxybutanoate CoA transferase | Acetyl-CoA + 4-Hydroxybutanoate ⇌ Acetate + 4-Hydroxybutyryl-CoA | cytosol | 2.8.3.- | - | -
4-hydroxybutyryl-CoA dehydratase | 4-Hydroxybutyryl-CoA ⇌ H2O + 3-Butenoyl-CoA | cytosol | 4.2.1.120 | - | -
Vinylacetyl-CoA delta3-delta2-isomerase | 3-Butenoyl-CoA ⇌ Crotonyl-CoA | cytosol | 5.3.3.3 | - | -

Subsystem: Butanoate metabolism